ecModel_batch (SysBioChalmers/EnzymeConstrained_humanModels): Leukotriene metabolism (part 7 of 12)
Organism: Homo sapiens
2080 reactions and 218 genes.

reaction | equation | compartment | EC | gene rule | PMID
HMR_1149_REVNo24: (reversible) (No24) | 2.2694e-06 prot_P24903 [extracellular] + pmet_HMR_1149_REV [cytosol] => 5-oxo-6-trans-LTB4 [cytosol] + H+ [cytosol] + NADPH [cytosol] | several | - | CYP2F1 | -
HMR_1149_REVNo25: (reversible) (No25) | 2.2694e-06 prot_Q16696 [extracellular] + pmet_HMR_1149_REV [cytosol] => 5-oxo-6-trans-LTB4 [cytosol] + H+ [cytosol] + NADPH [cytosol] | several | - | CYP2A13 | -
HMR_1149_REVNo26: (reversible) (No26) | 2.2694e-06 prot_P20853 [extracellular] + pmet_HMR_1149_REV [cytosol] => 5-oxo-6-trans-LTB4 [cytosol] + H+ [cytosol] + NADPH [cytosol] | several | - | CYP2A7 | -
HMR_1149_REVNo27: (reversible) (No27) | 6.5669e-06 prot_P11509 [extracellular] + pmet_HMR_1149_REV [cytosol] => 5-oxo-6-trans-LTB4 [cytosol] + H+ [cytosol] + NADPH [cytosol] | several | - | CYP2A6 | -
arm_HMR_1157_REV: (reversible) (arm) | 6,7-dihydro-5-oxo-LTB4 + ATP + CoA => pmet_HMR_1157_REV | cytosol | - | ACSL4 or ACSBG1 or ACSL3 or ACSBG2 or SLC27A2 or ACSL1 or ACSL6 or ACSL5 or MEIKIN | -
HMR_1157_REVNo1: (reversible) (No1) | 0.0095785 prot_O60488 [extracellular] + pmet_HMR_1157_REV [cytosol] => 5-oxo-12(R)-hydroxy-eicosa-(8E,10E,14Z)-trienoyl-CoA [cytosol] + AMP [cytosol] + PPi [cytosol] | several | - | ACSL4 | -
arm_HMR_1157: (arm) | 5-oxo-12(R)-hydroxy-eicosa-(8E,10E,14Z)-trienoyl-CoA + AMP + PPi => pmet_HMR_1157 | cytosol | - | ACSL4 or ACSBG1 or ACSL3 or ACSBG2 or SLC27A2 or ACSL1 or ACSL6 or ACSL5 or MEIKIN | -
HMR_1157No1: (No1) | 0.00023148 prot_O60488 [extracellular] + pmet_HMR_1157 [cytosol] => 6,7-dihydro-5-oxo-LTB4 [cytosol] + ATP [cytosol] + CoA [cytosol] | several | - | ACSL4 | -
HMR_1157No2: (No2) | 0.00023148 prot_Q96GR2 [extracellular] + pmet_HMR_1157 [cytosol] => 6,7-dihydro-5-oxo-LTB4 [cytosol] + ATP [cytosol] + CoA [cytosol] | several | - | ACSBG1 | -
HMR_1157No3: (No3) | 0.00023148 prot_O95573 [extracellular] + pmet_HMR_1157 [cytosol] => 6,7-dihydro-5-oxo-LTB4 [cytosol] + ATP [cytosol] + CoA [cytosol] | several | - | ACSL3 | -
HMR_1157No4: (No4) | 0.00023148 prot_Q5FVE4 [extracellular] + pmet_HMR_1157 [cytosol] => 6,7-dihydro-5-oxo-LTB4 [cytosol] + ATP [cytosol] + CoA [cytosol] | several | - | ACSBG2 | -
HMR_1157No5: (No5) | 0.00023148 prot_O14975 [extracellular] + pmet_HMR_1157 [cytosol] => 6,7-dihydro-5-oxo-LTB4 [cytosol] + ATP [cytosol] + CoA [cytosol] | several | - | SLC27A2 | -
HMR_1157No6: (No6) | 0.00023148 prot_P33121 [extracellular] + pmet_HMR_1157 [cytosol] => 6,7-dihydro-5-oxo-LTB4 [cytosol] + ATP [cytosol] + CoA [cytosol] | several | - | ACSL1 | -
HMR_1157No7: (No7) | 0.00023148 prot_Q9UKU0 [extracellular] + pmet_HMR_1157 [cytosol] => 6,7-dihydro-5-oxo-LTB4 [cytosol] + ATP [cytosol] + CoA [cytosol] | several | - | ACSL6 | -
HMR_1157No8: (No8) | 0.00023148 prot_Q9ULC5 [extracellular] + pmet_HMR_1157 [cytosol] => 6,7-dihydro-5-oxo-LTB4 [cytosol] + ATP [cytosol] + CoA [cytosol] | several | - | ACSL5 | -
HMR_1157No9: (No9) | 0.00023148 prot_A0A087WXM9 [extracellular] + pmet_HMR_1157 [cytosol] => 6,7-dihydro-5-oxo-LTB4 [cytosol] + ATP [cytosol] + CoA [cytosol] | several | - | MEIKIN | -
HMR_1157_REVNo2: (reversible) (No2) | 0.0095785 prot_Q96GR2 [extracellular] + pmet_HMR_1157_REV [cytosol] => 5-oxo-12(R)-hydroxy-eicosa-(8E,10E,14Z)-trienoyl-CoA [cytosol] + AMP [cytosol] + PPi [cytosol] | several | - | ACSBG1 | -
HMR_1157_REVNo3: (reversible) (No3) | 0.0095785 prot_O95573 [extracellular] + pmet_HMR_1157_REV [cytosol] => 5-oxo-12(R)-hydroxy-eicosa-(8E,10E,14Z)-trienoyl-CoA [cytosol] + AMP [cytosol] + PPi [cytosol] | several | - | ACSL3 | -
HMR_1157_REVNo4: (reversible) (No4) | 0.0095785 prot_Q5FVE4 [extracellular] + pmet_HMR_1157_REV [cytosol] => 5-oxo-12(R)-hydroxy-eicosa-(8E,10E,14Z)-trienoyl-CoA [cytosol] + AMP [cytosol] + PPi [cytosol] | several | - | ACSBG2 | -
HMR_1157_REVNo5: (reversible) (No5) | 0.0095785 prot_O14975 [extracellular] + pmet_HMR_1157_REV [cytosol] => 5-oxo-12(R)-hydroxy-eicosa-(8E,10E,14Z)-trienoyl-CoA [cytosol] + AMP [cytosol] + PPi [cytosol] | several | - | SLC27A2 | -
HMR_1157_REVNo6: (reversible) (No6) | 0.0095785 prot_P33121 [extracellular] + pmet_HMR_1157_REV [cytosol] => 5-oxo-12(R)-hydroxy-eicosa-(8E,10E,14Z)-trienoyl-CoA [cytosol] + AMP [cytosol] + PPi [cytosol] | several | - | ACSL1 | -
HMR_1157_REVNo7: (reversible) (No7) | 0.0095785 prot_Q9UKU0 [extracellular] + pmet_HMR_1157_REV [cytosol] => 5-oxo-12(R)-hydroxy-eicosa-(8E,10E,14Z)-trienoyl-CoA [cytosol] + AMP [cytosol] + PPi [cytosol] | several | - | ACSL6 | -
HMR_1157_REVNo8: (reversible) (No8) | 0.0095785 prot_Q9ULC5 [extracellular] + pmet_HMR_1157_REV [cytosol] => 5-oxo-12(R)-hydroxy-eicosa-(8E,10E,14Z)-trienoyl-CoA [cytosol] + AMP [cytosol] + PPi [cytosol] | several | - | ACSL5 | -
HMR_1157_REVNo9: (reversible) (No9) | 0.0095785 prot_A0A087WXM9 [extracellular] + pmet_HMR_1157_REV [cytosol] => 5-oxo-12(R)-hydroxy-eicosa-(8E,10E,14Z)-trienoyl-CoA [cytosol] + AMP [cytosol] + PPi [cytosol] | several | - | MEIKIN | -
HMR_1153_REVNo2: (reversible) (No2) | 2.2694e-06 prot_P10635 [extracellular] + pmet_HMR_1153_REV [cytosol] => 6,7-dihydro-5-oxo-LTB4 [cytosol] + H+ [cytosol] + NADPH [cytosol] | several | - | CYP2D6 | -
HMR_1153_REVNo3: (reversible) (No3) | 2.2694e-06 prot_P20815 [extracellular] + pmet_HMR_1153_REV [cytosol] => 6,7-dihydro-5-oxo-LTB4 [cytosol] + H+ [cytosol] + NADPH [cytosol] | several | - | CYP3A5 | -
HMR_1153_REVNo4: (reversible) (No4) | 2.2694e-06 prot_P33260 [extracellular] + pmet_HMR_1153_REV [cytosol] => 6,7-dihydro-5-oxo-LTB4 [cytosol] + H+ [cytosol] + NADPH [cytosol] | several | - | CYP2C18 | -
HMR_1153_REVNo5: (reversible) (No5) | 6.5669e-06 prot_P05181 [extracellular] + pmet_HMR_1153_REV [cytosol] => 6,7-dihydro-5-oxo-LTB4 [cytosol] + H+ [cytosol] + NADPH [cytosol] | several | - | CYP2E1 | -
HMR_1153_REVNo6: (reversible) (No6) | 2.2694e-06 prot_P51589 [extracellular] + pmet_HMR_1153_REV [cytosol] => 6,7-dihydro-5-oxo-LTB4 [cytosol] + H+ [cytosol] + NADPH [cytosol] | several | - | CYP2J2 | -
HMR_1153_REVNo7: (reversible) (No7) | 5.3163e-06 prot_P11511 [extracellular] + pmet_HMR_1153_REV [cytosol] => 6,7-dihydro-5-oxo-LTB4 [cytosol] + H+ [cytosol] + NADPH [cytosol] | several | - | CYP19A1 | -
HMR_1153_REVNo8: (reversible) (No8) | 2.2694e-06 prot_Q16678 [extracellular] + pmet_HMR_1153_REV [cytosol] => 6,7-dihydro-5-oxo-LTB4 [cytosol] + H+ [cytosol] + NADPH [cytosol] | several | - | CYP1B1 | -
HMR_1153_REVNo9: (reversible) (No9) | 6.5669e-06 prot_P11712 [extracellular] + pmet_HMR_1153_REV [cytosol] => 6,7-dihydro-5-oxo-LTB4 [cytosol] + H+ [cytosol] + NADPH [cytosol] | several | - | CYP2C9 | -
HMR_1153_REVNo10: (reversible) (No10) | 2.2694e-06 prot_P10632 [extracellular] + pmet_HMR_1153_REV [cytosol] => 6,7-dihydro-5-oxo-LTB4 [cytosol] + H+ [cytosol] + NADPH [cytosol] | several | - | CYP2C8 | -
HMR_1153_REVNo11: (reversible) (No11) | 2.2694e-06 prot_P04798 [extracellular] + pmet_HMR_1153_REV [cytosol] => 6,7-dihydro-5-oxo-LTB4 [cytosol] + H+ [cytosol] + NADPH [cytosol] | several | - | CYP1A1 | -
HMR_1153_REVNo12: (reversible) (No12) | 2.2694e-06 prot_P05177 [extracellular] + pmet_HMR_1153_REV [cytosol] => 6,7-dihydro-5-oxo-LTB4 [cytosol] + H+ [cytosol] + NADPH [cytosol] | several | - | CYP1A2 | -
HMR_1153_REVNo13: (reversible) (No13) | 2.2694e-06 prot_P13584 [extracellular] + pmet_HMR_1153_REV [cytosol] => 6,7-dihydro-5-oxo-LTB4 [cytosol] + H+ [cytosol] + NADPH [cytosol] | several | - | CYP4B1 | -
HMR_1153_REVNo14: (reversible) (No14) | 2.2694e-06 prot_Q7Z449 [extracellular] + pmet_HMR_1153_REV [cytosol] => 6,7-dihydro-5-oxo-LTB4 [cytosol] + H+ [cytosol] + NADPH [cytosol] | several | - | CYP2U1 | -
HMR_1153_REVNo15: (reversible) (No15) | 6.5669e-06 prot_P08684 [extracellular] + pmet_HMR_1153_REV [cytosol] => 6,7-dihydro-5-oxo-LTB4 [cytosol] + H+ [cytosol] + NADPH [cytosol] | several | - | CYP3A4 | -
HMR_1153_REVNo16: (reversible) (No16) | 2.2694e-06 prot_P24462 [extracellular] + pmet_HMR_1153_REV [cytosol] => 6,7-dihydro-5-oxo-LTB4 [cytosol] + H+ [cytosol] + NADPH [cytosol] | several | - | CYP3A7 | -
HMR_1153_REVNo17: (reversible) (No17) | 6.5669e-06 prot_P33261 [extracellular] + pmet_HMR_1153_REV [cytosol] => 6,7-dihydro-5-oxo-LTB4 [cytosol] + H+ [cytosol] + NADPH [cytosol] | several | - | CYP2C19 | -
HMR_1153_REVNo18: (reversible) (No18) | 2.2694e-06 prot_Q96SQ9 [extracellular] + pmet_HMR_1153_REV [cytosol] => 6,7-dihydro-5-oxo-LTB4 [cytosol] + H+ [cytosol] + NADPH [cytosol] | several | - | CYP2S1 | -
HMR_1153_REVNo19: (reversible) (No19) | 6.5669e-06 prot_Q9HBI6 [extracellular] + pmet_HMR_1153_REV [cytosol] => 6,7-dihydro-5-oxo-LTB4 [cytosol] + H+ [cytosol] + NADPH [cytosol] | several | - | CYP4F11 | -
HMR_1153_REVNo20: (reversible) (No20) | 2.2694e-06 prot_Q86W10 [extracellular] + pmet_HMR_1153_REV [cytosol] => 6,7-dihydro-5-oxo-LTB4 [cytosol] + H+ [cytosol] + NADPH [cytosol] | several | - | CYP4Z1 | -
HMR_1153_REVNo21: (reversible) (No21) | 2.2694e-06 prot_Q9HCS2 [extracellular] + pmet_HMR_1153_REV [cytosol] => 6,7-dihydro-5-oxo-LTB4 [cytosol] + H+ [cytosol] + NADPH [cytosol] | several | - | CYP4F12 | -
HMR_1153_REVNo22: (reversible) (No22) | 2.2694e-06 prot_Q8N118 [extracellular] + pmet_HMR_1153_REV [cytosol] => 6,7-dihydro-5-oxo-LTB4 [cytosol] + H+ [cytosol] + NADPH [cytosol] | several | - | CYP4X1 | -
HMR_1153_REVNo23: (reversible) (No23) | 2.2694e-06 prot_P98187 [extracellular] + pmet_HMR_1153_REV [cytosol] => 6,7-dihydro-5-oxo-LTB4 [cytosol] + H+ [cytosol] + NADPH [cytosol] | several | - | CYP4F8 | -
HMR_1153_REVNo24: (reversible) (No24) | 6.5669e-06 prot_P20813 [extracellular] + pmet_HMR_1153_REV [cytosol] => 6,7-dihydro-5-oxo-LTB4 [cytosol] + H+ [cytosol] + NADPH [cytosol] | several | - | CYP2B6 | -
HMR_1153_REVNo25: (reversible) (No25) | 2.2694e-06 prot_P24903 [extracellular] + pmet_HMR_1153_REV [cytosol] => 6,7-dihydro-5-oxo-LTB4 [cytosol] + H+ [cytosol] + NADPH [cytosol] | several | - | CYP2F1 | -
HMR_1153_REVNo26: (reversible) (No26) | 2.2694e-06 prot_Q16696 [extracellular] + pmet_HMR_1153_REV [cytosol] => 6,7-dihydro-5-oxo-LTB4 [cytosol] + H+ [cytosol] + NADPH [cytosol] | several | - | CYP2A13 | -
HMR_1153_REVNo27: (reversible) (No27) | 2.2694e-06 prot_P20853 [extracellular] + pmet_HMR_1153_REV [cytosol] => 6,7-dihydro-5-oxo-LTB4 [cytosol] + H+ [cytosol] + NADPH [cytosol] | several | - | CYP2A7 | -
HMR_1153_REVNo28: (reversible) (No28) | 6.5669e-06 prot_P11509 [extracellular] + pmet_HMR_1153_REV [cytosol] => 6,7-dihydro-5-oxo-LTB4 [cytosol] + H+ [cytosol] + NADPH [cytosol] | several | - | CYP2A6 | -
HMR_1153No2: (No2) | 2.1786e-05 prot_P10635 [extracellular] + pmet_HMR_1153 [cytosol] => 6,7-dihydro-LTB4 [cytosol] + NADP+ [cytosol] | several | - | CYP2D6 | -
HMR_1153No3: (No3) | 2.1786e-05 prot_P20815 [extracellular] + pmet_HMR_1153 [cytosol] => 6,7-dihydro-LTB4 [cytosol] + NADP+ [cytosol] | several | - | CYP3A5 | -
HMR_1153No4: (No4) | 2.1786e-05 prot_P33260 [extracellular] + pmet_HMR_1153 [cytosol] => 6,7-dihydro-LTB4 [cytosol] + NADP+ [cytosol] | several | - | CYP2C18 | -
HMR_1153No5: (No5) | 1.177e-05 prot_P05181 [extracellular] + pmet_HMR_1153 [cytosol] => 6,7-dihydro-LTB4 [cytosol] + NADP+ [cytosol] | several | - | CYP2E1 | -
HMR_1153No6: (No6) | 2.1786e-05 prot_P51589 [extracellular] + pmet_HMR_1153 [cytosol] => 6,7-dihydro-LTB4 [cytosol] + NADP+ [cytosol] | several | - | CYP2J2 | -
HMR_1153No7: (No7) | 5.3163e-06 prot_P11511 [extracellular] + pmet_HMR_1153 [cytosol] => 6,7-dihydro-LTB4 [cytosol] + NADP+ [cytosol] | several | - | CYP19A1 | -
HMR_1153No8: (No8) | 2.1786e-05 prot_Q16678 [extracellular] + pmet_HMR_1153 [cytosol] => 6,7-dihydro-LTB4 [cytosol] + NADP+ [cytosol] | several | - | CYP1B1 | -
HMR_1153No9: (No9) | 1.177e-05 prot_P11712 [extracellular] + pmet_HMR_1153 [cytosol] => 6,7-dihydro-LTB4 [cytosol] + NADP+ [cytosol] | several | - | CYP2C9 | -
HMR_1153No10: (No10) | 2.1786e-05 prot_P10632 [extracellular] + pmet_HMR_1153 [cytosol] => 6,7-dihydro-LTB4 [cytosol] + NADP+ [cytosol] | several | - | CYP2C8 | -
HMR_1153No11: (No11) | 2.1786e-05 prot_P04798 [extracellular] + pmet_HMR_1153 [cytosol] => 6,7-dihydro-LTB4 [cytosol] + NADP+ [cytosol] | several | - | CYP1A1 | -
HMR_1153No12: (No12) | 2.1786e-05 prot_P05177 [extracellular] + pmet_HMR_1153 [cytosol] => 6,7-dihydro-LTB4 [cytosol] + NADP+ [cytosol] | several | - | CYP1A2 | -
HMR_1153No13: (No13) | 2.1786e-05 prot_P13584 [extracellular] + pmet_HMR_1153 [cytosol] => 6,7-dihydro-LTB4 [cytosol] + NADP+ [cytosol] | several | - | CYP4B1 | -
HMR_1153No14: (No14) | 2.1786e-05 prot_Q7Z449 [extracellular] + pmet_HMR_1153 [cytosol] => 6,7-dihydro-LTB4 [cytosol] + NADP+ [cytosol] | several | - | CYP2U1 | -
HMR_1153No15: (No15) | 2.1786e-05 prot_P08684 [extracellular] + pmet_HMR_1153 [cytosol] => 6,7-dihydro-LTB4 [cytosol] + NADP+ [cytosol] | several | - | CYP3A4 | -
HMR_1153No16: (No16) | 2.1786e-05 prot_P24462 [extracellular] + pmet_HMR_1153 [cytosol] => 6,7-dihydro-LTB4 [cytosol] + NADP+ [cytosol] | several | - | CYP3A7 | -
HMR_1153No17: (No17) | 1.177e-05 prot_P33261 [extracellular] + pmet_HMR_1153 [cytosol] => 6,7-dihydro-LTB4 [cytosol] + NADP+ [cytosol] | several | - | CYP2C19 | -
HMR_1153No18: (No18) | 2.1786e-05 prot_Q96SQ9 [extracellular] + pmet_HMR_1153 [cytosol] => 6,7-dihydro-LTB4 [cytosol] + NADP+ [cytosol] | several | - | CYP2S1 | -
HMR_1153No19: (No19) | 0.0006065 prot_Q9HBI6 [extracellular] + pmet_HMR_1153 [cytosol] => 6,7-dihydro-LTB4 [cytosol] + NADP+ [cytosol] | several | - | CYP4F11 | -
HMR_1153No20: (No20) | 2.1786e-05 prot_Q86W10 [extracellular] + pmet_HMR_1153 [cytosol] => 6,7-dihydro-LTB4 [cytosol] + NADP+ [cytosol] | several | - | CYP4Z1 | -
HMR_1153No21: (No21) | 2.1786e-05 prot_Q9HCS2 [extracellular] + pmet_HMR_1153 [cytosol] => 6,7-dihydro-LTB4 [cytosol] + NADP+ [cytosol] | several | - | CYP4F12 | -
HMR_1153No22: (No22) | 2.1786e-05 prot_Q8N118 [extracellular] + pmet_HMR_1153 [cytosol] => 6,7-dihydro-LTB4 [cytosol] + NADP+ [cytosol] | several | - | CYP4X1 | -
HMR_1153No23: (No23) | 2.1786e-05 prot_P98187 [extracellular] + pmet_HMR_1153 [cytosol] => 6,7-dihydro-LTB4 [cytosol] + NADP+ [cytosol] | several | - | CYP4F8 | -
HMR_1153No24: (No24) | 1.177e-05 prot_P20813 [extracellular] + pmet_HMR_1153 [cytosol] => 6,7-dihydro-LTB4 [cytosol] + NADP+ [cytosol] | several | - | CYP2B6 | -
HMR_1153No25: (No25) | 2.1786e-05 prot_P24903 [extracellular] + pmet_HMR_1153 [cytosol] => 6,7-dihydro-LTB4 [cytosol] + NADP+ [cytosol] | several | - | CYP2F1 | -
HMR_1153No26: (No26) | 2.1786e-05 prot_Q16696 [extracellular] + pmet_HMR_1153 [cytosol] => 6,7-dihydro-LTB4 [cytosol] + NADP+ [cytosol] | several | - | CYP2A13 | -
HMR_1153No27: (No27) | 2.1786e-05 prot_P20853 [extracellular] + pmet_HMR_1153 [cytosol] => 6,7-dihydro-LTB4 [cytosol] + NADP+ [cytosol] | several | - | CYP2A7 | -
HMR_1153No28: (No28) | 1.177e-05 prot_P11509 [extracellular] + pmet_HMR_1153 [cytosol] => 6,7-dihydro-LTB4 [cytosol] + NADP+ [cytosol] | several | - | CYP2A6 | -
HMR_1149No2: (No2) | 2.1786e-05 prot_P10635 [extracellular] + pmet_HMR_1149 [cytosol] => 6,7-dihydro-5-oxo-LTB4 [cytosol] + NADP+ [cytosol] | several | - | CYP2D6 | -
HMR_1149No3: (No3) | 2.1786e-05 prot_P20815 [extracellular] + pmet_HMR_1149 [cytosol] => 6,7-dihydro-5-oxo-LTB4 [cytosol] + NADP+ [cytosol] | several | - | CYP3A5 | -
HMR_1149No4: (No4) | 2.1786e-05 prot_P33260 [extracellular] + pmet_HMR_1149 [cytosol] => 6,7-dihydro-5-oxo-LTB4 [cytosol] + NADP+ [cytosol] | several | - | CYP2C18 | -
HMR_1149No5: (No5) | 1.177e-05 prot_P05181 [extracellular] + pmet_HMR_1149 [cytosol] => 6,7-dihydro-5-oxo-LTB4 [cytosol] + NADP+ [cytosol] | several | - | CYP2E1 | -
HMR_1149No6: (No6) | 2.1786e-05 prot_P51589 [extracellular] + pmet_HMR_1149 [cytosol] => 6,7-dihydro-5-oxo-LTB4 [cytosol] + NADP+ [cytosol] | several | - | CYP2J2 | -
HMR_1149No7: (No7) | 5.3163e-06 prot_P11511 [extracellular] + pmet_HMR_1149 [cytosol] => 6,7-dihydro-5-oxo-LTB4 [cytosol] + NADP+ [cytosol] | several | - | CYP19A1 | -
HMR_1149No8: (No8) | 2.1786e-05 prot_Q16678 [extracellular] + pmet_HMR_1149 [cytosol] => 6,7-dihydro-5-oxo-LTB4 [cytosol] + NADP+ [cytosol] | several | - | CYP1B1 | -
HMR_1149No9: (No9) | 1.177e-05 prot_P11712 [extracellular] + pmet_HMR_1149 [cytosol] => 6,7-dihydro-5-oxo-LTB4 [cytosol] + NADP+ [cytosol] | several | - | CYP2C9 | -
HMR_1149No10: (No10) | 2.1786e-05 prot_P10632 [extracellular] + pmet_HMR_1149 [cytosol] => 6,7-dihydro-5-oxo-LTB4 [cytosol] + NADP+ [cytosol] | several | - | CYP2C8 | -
HMR_1149No11: (No11) | 2.1786e-05 prot_P04798 [extracellular] + pmet_HMR_1149 [cytosol] => 6,7-dihydro-5-oxo-LTB4 [cytosol] + NADP+ [cytosol] | several | - | CYP1A1 | -
HMR_1149No12: (No12) | 2.1786e-05 prot_P05177 [extracellular] + pmet_HMR_1149 [cytosol] => 6,7-dihydro-5-oxo-LTB4 [cytosol] + NADP+ [cytosol] | several | - | CYP1A2 | -
HMR_1149No13: (No13) | 2.1786e-05 prot_P13584 [extracellular] + pmet_HMR_1149 [cytosol] => 6,7-dihydro-5-oxo-LTB4 [cytosol] + NADP+ [cytosol] | several | - | CYP4B1 | -
HMR_1149No14: (No14) | 2.1786e-05 prot_Q7Z449 [extracellular] + pmet_HMR_1149 [cytosol] => 6,7-dihydro-5-oxo-LTB4 [cytosol] + NADP+ [cytosol] | several | - | CYP2U1 | -
HMR_1149No15: (No15) | 2.1786e-05 prot_P08684 [extracellular] + pmet_HMR_1149 [cytosol] => 6,7-dihydro-5-oxo-LTB4 [cytosol] + NADP+ [cytosol] | several | - | CYP3A4 | -
HMR_1149No16: (No16) | 2.1786e-05 prot_P24462 [extracellular] + pmet_HMR_1149 [cytosol] => 6,7-dihydro-5-oxo-LTB4 [cytosol] + NADP+ [cytosol] | several | - | CYP3A7 | -
HMR_1149No17: (No17) | 2.1786e-05 prot_Q96SQ9 [extracellular] + pmet_HMR_1149 [cytosol] => 6,7-dihydro-5-oxo-LTB4 [cytosol] + NADP+ [cytosol] | several | - | CYP2S1 | -
HMR_1149No18: (No18) | 0.0006065 prot_Q9HBI6 [extracellular] + pmet_HMR_1149 [cytosol] => 6,7-dihydro-5-oxo-LTB4 [cytosol] + NADP+ [cytosol] | several | - | CYP4F11 | -
HMR_1149No19: (No19) | 2.1786e-05 prot_Q86W10 [extracellular] + pmet_HMR_1149 [cytosol] => 6,7-dihydro-5-oxo-LTB4 [cytosol] + NADP+ [cytosol] | several | - | CYP4Z1 | -
HMR_1149No20: (No20) | 2.1786e-05 prot_Q9HCS2 [extracellular] + pmet_HMR_1149 [cytosol] => 6,7-dihydro-5-oxo-LTB4 [cytosol] + NADP+ [cytosol] | several | - | CYP4F12 | -
HMR_1149No21: (No21) | 2.1786e-05 prot_Q8N118 [extracellular] + pmet_HMR_1149 [cytosol] => 6,7-dihydro-5-oxo-LTB4 [cytosol] + NADP+ [cytosol] | several | - | CYP4X1 | -
HMR_1149No22: (No22) | 2.1786e-05 prot_P98187 [extracellular] + pmet_HMR_1149 [cytosol] => 6,7-dihydro-5-oxo-LTB4 [cytosol] + NADP+ [cytosol] | several | - | CYP4F8 | -
HMR_1149No23: (No23) | 1.177e-05 prot_P20813 [extracellular] + pmet_HMR_1149 [cytosol] => 6,7-dihydro-5-oxo-LTB4 [cytosol] + NADP+ [cytosol] | several | - | CYP2B6 | -
HMR_1149No24: (No24) | 2.1786e-05 prot_P24903 [extracellular] + pmet_HMR_1149 [cytosol] => 6,7-dihydro-5-oxo-LTB4 [cytosol] + NADP+ [cytosol] | several | - | CYP2F1 | -
HMR_1149No25: (No25) | 2.1786e-05 prot_Q16696 [extracellular] + pmet_HMR_1149 [cytosol] => 6,7-dihydro-5-oxo-LTB4 [cytosol] + NADP+ [cytosol] | several | - | CYP2A13 | -
HMR_1149No26: (No26) | 2.1786e-05 prot_P20853 [extracellular] + pmet_HMR_1149 [cytosol] => 6,7-dihydro-5-oxo-LTB4 [cytosol] + NADP+ [cytosol] | several | - | CYP2A7 | -
HMR_1149No27: (No27) | 1.177e-05 prot_P11509 [extracellular] + pmet_HMR_1149 [cytosol] => 6,7-dihydro-5-oxo-LTB4 [cytosol] + NADP+ [cytosol] | several | - | CYP2A6 | -
HMR_1146_REVNo2: (reversible) (No2) | 1.1431e-06 prot_P16152 [extracellular] + pmet_HMR_1146_REV [cytosol] => 5-oxo-6-trans-LTB4 [cytosol] + H+ [cytosol] + NADPH [cytosol] | several | - | CBR1 | -
HMR_1146_REVNo3: (reversible) (No3) | 1.1431e-06 prot_O75828 [extracellular] + pmet_HMR_1146_REV [cytosol] => 5-oxo-6-trans-LTB4 [cytosol] + H+ [cytosol] + NADPH [cytosol] | several | - | CBR3 | -
HMR_1146No2: (No2) | 1.5518e-06 prot_P16152 [extracellular] + pmet_HMR_1146 [cytosol] => 6-trans-LTB4 [cytosol] + NADP+ [cytosol] | several | - | CBR1 | -
HMR_1146No3: (No3) | 1.5518e-06 prot_O75828 [extracellular] + pmet_HMR_1146 [cytosol] => 6-trans-LTB4 [cytosol] + NADP+ [cytosol] | several | - | CBR3 | -
arm_HMR_1147: (arm) | 5-oxo-6-trans-LTB4 + H+ + NADPH => pmet_HMR_1147 | mitochondria | - | DHRS4 or CBR1 or CBR3 or ENSG00000284807 | -
HMR_1147No1: (No1) | 1.5518e-06 prot_Q9BTZ2 [extracellular] + pmet_HMR_1147 [mitochondria] => 6-trans-LTB4 [mitochondria] + NADP+ [mitochondria] | several | - | DHRS4 | -
arm_HMR_1147_REV: (reversible) (arm) | 6-trans-LTB4 + NADP+ => pmet_HMR_1147_REV | mitochondria | - | DHRS4 or CBR1 or CBR3 or ENSG00000284807 | -
HMR_1147_REVNo1: (reversible) (No1) | 1.1431e-06 prot_Q9BTZ2 [extracellular] + pmet_HMR_1147_REV [mitochondria] => 5-oxo-6-trans-LTB4 [mitochondria] + H+ [mitochondria] + NADPH [mitochondria] | several | - | DHRS4 | -
arm_HMR_1150: (arm) | 5-oxo-6-trans-LTB4 + H+ + NADPH => pmet_HMR_1150 | mitochondria | - | CYP3A43 or CYP2D6 or CYP3A5 or CYP2C18 or CYP2E1 or CYP2J2 or CYP19A1 or CYP1B1 or CYP2C9 or CYP2C8 or CYP1A1 or CYP1A2 or CYP4B1 or CYP2U1 or CYP3A4 or CYP3A7 or CYP2S1 or CYP4F11 or CYP4Z1 or CYP4F12 or CYP4X1 or CYP4F8 or CYP2B6 or CYP2F1 or CYP2A13 or CYP2A7 or CYP2A6 or ENSG00000272532 or ENSG00000275211 or ENSG00000280905 or CYP3A7-CYP3A51P or ENSG00000282966 or ENSG00000283284 | -
HMR_1150No1: (No1) | 2.1786e-05 prot_Q9HB55 [extracellular] + pmet_HMR_1150 [mitochondria] => 6,7-dihydro-5-oxo-LTB4 [mitochondria] + NADP+ [mitochondria] | several | - | CYP3A43 | -
arm_HMR_1154: (arm) | 6,7-dihydro-5-oxo-LTB4 + H+ + NADPH => pmet_HMR_1154 | mitochondria | - | CYP3A43 or CYP2D6 or CYP3A5 or CYP2C18 or CYP2E1 or CYP2J2 or CYP19A1 or CYP1B1 or CYP2C9 or CYP2C8 or CYP1A1 or CYP1A2 or CYP4B1 or CYP2U1 or CYP3A4 or CYP3A7 or CYP2C19 or CYP2S1 or CYP4F11 or CYP4Z1 or CYP4F12 or CYP4X1 or CYP4F8 or CYP2B6 or CYP2F1 or CYP2A13 or CYP2A7 or CYP2A6 or ENSG00000272532 or ENSG00000275211 or ENSG00000280905 or CYP3A7-CYP3A51P or ENSG00000282966 or ENSG00000283284 | -
HMR_1154No1: (No1) | 2.1786e-05 prot_Q9HB55 [extracellular] + pmet_HMR_1154 [mitochondria] => 6,7-dihydro-LTB4 [mitochondria] + NADP+ [mitochondria] | several | - | CYP3A43 | -
arm_HMR_1154_REV: (reversible) (arm) | 6,7-dihydro-LTB4 + NADP+ => pmet_HMR_1154_REV | mitochondria | - | CYP3A43 or CYP2D6 or CYP3A5 or CYP2C18 or CYP2E1 or CYP2J2 or CYP19A1 or CYP1B1 or CYP2C9 or CYP2C8 or CYP1A1 or CYP1A2 or CYP4B1 or CYP2U1 or CYP3A4 or CYP3A7 or CYP2C19 or CYP2S1 or CYP4F11 or CYP4Z1 or CYP4F12 or CYP4X1 or CYP4F8 or CYP2B6 or CYP2F1 or CYP2A13 or CYP2A7 or CYP2A6 or ENSG00000272532 or ENSG00000275211 or ENSG00000280905 or CYP3A7-CYP3A51P or ENSG00000282966 or ENSG00000283284 | -
HMR_1154_REVNo1: (reversible) (No1) | 2.2694e-06 prot_Q9HB55 [extracellular] + pmet_HMR_1154_REV [mitochondria] => 6,7-dihydro-5-oxo-LTB4 [mitochondria] + H+ [mitochondria] + NADPH [mitochondria] | several | - | CYP3A43 | -
arm_HMR_1150_REV: (reversible) (arm) | 6,7-dihydro-5-oxo-LTB4 + NADP+ => pmet_HMR_1150_REV | mitochondria | - | CYP3A43 or CYP2D6 or CYP3A5 or CYP2C18 or CYP2E1 or CYP2J2 or CYP19A1 or CYP1B1 or CYP2C9 or CYP2C8 or CYP1A1 or CYP1A2 or CYP4B1 or CYP2U1 or CYP3A4 or CYP3A7 or CYP2S1 or CYP4F11 or CYP4Z1 or CYP4F12 or CYP4X1 or CYP4F8 or CYP2B6 or CYP2F1 or CYP2A13 or CYP2A7 or CYP2A6 or ENSG00000272532 or ENSG00000275211 or ENSG00000280905 or CYP3A7-CYP3A51P or ENSG00000282966 or ENSG00000283284 | -
HMR_1150_REVNo1: (reversible) (No1) | 2.2694e-06 prot_Q9HB55 [extracellular] + pmet_HMR_1150_REV [mitochondria] => 5-oxo-6-trans-LTB4 [mitochondria] + H+ [mitochondria] + NADPH [mitochondria] | several | - | CYP3A43 | -
HMR_1150_REVNo2: (reversible) (No2) | 2.2694e-06 prot_P10635 [extracellular] + pmet_HMR_1150_REV [mitochondria] => 5-oxo-6-trans-LTB4 [mitochondria] + H+ [mitochondria] + NADPH [mitochondria] | several | - | CYP2D6 | -
HMR_1150_REVNo3: (reversible) (No3) | 2.2694e-06 prot_P20815 [extracellular] + pmet_HMR_1150_REV [mitochondria] => 5-oxo-6-trans-LTB4 [mitochondria] + H+ [mitochondria] + NADPH [mitochondria] | several | - | CYP3A5 | -
HMR_1150_REVNo4: (reversible) (No4) | 2.2694e-06 prot_P33260 [extracellular] + pmet_HMR_1150_REV [mitochondria] => 5-oxo-6-trans-LTB4 [mitochondria] + H+ [mitochondria] + NADPH [mitochondria] | several | - | CYP2C18 | -
HMR_1150_REVNo5: (reversible) (No5) | 6.5669e-06 prot_P05181 [extracellular] + pmet_HMR_1150_REV [mitochondria] => 5-oxo-6-trans-LTB4 [mitochondria] + H+ [mitochondria] + NADPH [mitochondria] | several | - | CYP2E1 | -
HMR_1150_REVNo6: (reversible) (No6) | 2.2694e-06 prot_P51589 [extracellular] + pmet_HMR_1150_REV [mitochondria] => 5-oxo-6-trans-LTB4 [mitochondria] + H+ [mitochondria] + NADPH [mitochondria] | several | - | CYP2J2 | -
HMR_1150_REVNo7: (reversible) (No7) | 5.3163e-06 prot_P11511 [extracellular] + pmet_HMR_1150_REV [mitochondria] => 5-oxo-6-trans-LTB4 [mitochondria] + H+ [mitochondria] + NADPH [mitochondria] | several | - | CYP19A1 | -
HMR_1150_REVNo8: (reversible) (No8) | 2.2694e-06 prot_Q16678 [extracellular] + pmet_HMR_1150_REV [mitochondria] => 5-oxo-6-trans-LTB4 [mitochondria] + H+ [mitochondria] + NADPH [mitochondria] | several | - | CYP1B1 | -
HMR_1150_REVNo9: (reversible) (No9) | 6.5669e-06 prot_P11712 [extracellular] + pmet_HMR_1150_REV [mitochondria] => 5-oxo-6-trans-LTB4 [mitochondria] + H+ [mitochondria] + NADPH [mitochondria] | several | - | CYP2C9 | -
HMR_1150_REVNo10: (reversible) (No10) | 2.2694e-06 prot_P10632 [extracellular] + pmet_HMR_1150_REV [mitochondria] => 5-oxo-6-trans-LTB4 [mitochondria] + H+ [mitochondria] + NADPH [mitochondria] | several | - | CYP2C8 | -
HMR_1150_REVNo11: (reversible) (No11) | 2.2694e-06 prot_P04798 [extracellular] + pmet_HMR_1150_REV [mitochondria] => 5-oxo-6-trans-LTB4 [mitochondria] + H+ [mitochondria] + NADPH [mitochondria] | several | - | CYP1A1 | -
HMR_1150_REVNo12: (reversible) (No12) | 2.2694e-06 prot_P05177 [extracellular] + pmet_HMR_1150_REV [mitochondria] => 5-oxo-6-trans-LTB4 [mitochondria] + H+ [mitochondria] + NADPH [mitochondria] | several | - | CYP1A2 | -
HMR_1150_REVNo13: (reversible) (No13) | 2.2694e-06 prot_P13584 [extracellular] + pmet_HMR_1150_REV [mitochondria] => 5-oxo-6-trans-LTB4 [mitochondria] + H+ [mitochondria] + NADPH [mitochondria] | several | - | CYP4B1 | -
HMR_1150_REVNo14: (reversible) (No14) | 2.2694e-06 prot_Q7Z449 [extracellular] + pmet_HMR_1150_REV [mitochondria] => 5-oxo-6-trans-LTB4 [mitochondria] + H+ [mitochondria] + NADPH [mitochondria] | several | - | CYP2U1 | -
HMR_1150_REVNo15: (reversible) (No15) | 6.5669e-06 prot_P08684 [extracellular] + pmet_HMR_1150_REV [mitochondria] => 5-oxo-6-trans-LTB4 [mitochondria] + H+ [mitochondria] + NADPH [mitochondria] | several | - | CYP3A4 | -
HMR_1150_REVNo16: (reversible) (No16) | 2.2694e-06 prot_P24462 [extracellular] + pmet_HMR_1150_REV [mitochondria] => 5-oxo-6-trans-LTB4 [mitochondria] + H+ [mitochondria] + NADPH [mitochondria] | several | - | CYP3A7 | -
HMR_1150_REVNo17: (reversible) (No17) | 2.2694e-06 prot_Q96SQ9 [extracellular] + pmet_HMR_1150_REV [mitochondria] => 5-oxo-6-trans-LTB4 [mitochondria] + H+ [mitochondria] + NADPH [mitochondria] | several | - | CYP2S1 | -
HMR_1150_REVNo18: (reversible) (No18) | 6.5669e-06 prot_Q9HBI6 [extracellular] + pmet_HMR_1150_REV [mitochondria] => 5-oxo-6-trans-LTB4 [mitochondria] + H+ [mitochondria] + NADPH [mitochondria] | several | - | CYP4F11 | -
HMR_1150_REVNo19: (reversible) (No19) | 2.2694e-06 prot_Q86W10 [extracellular] + pmet_HMR_1150_REV [mitochondria] => 5-oxo-6-trans-LTB4 [mitochondria] + H+ [mitochondria] + NADPH [mitochondria] | several | - | CYP4Z1 | -
HMR_1150_REVNo20: (reversible) (No20) | 2.2694e-06 prot_Q9HCS2 [extracellular] + pmet_HMR_1150_REV [mitochondria] => 5-oxo-6-trans-LTB4 [mitochondria] + H+ [mitochondria] + NADPH [mitochondria] | several | - | CYP4F12 | -
HMR_1150_REVNo21: (reversible) (No21) | 2.2694e-06 prot_Q8N118 [extracellular] + pmet_HMR_1150_REV [mitochondria] => 5-oxo-6-trans-LTB4 [mitochondria] + H+ [mitochondria] + NADPH [mitochondria] | several | - | CYP4X1 | -
HMR_1150_REVNo22: (reversible) (No22) | 2.2694e-06 prot_P98187 [extracellular] + pmet_HMR_1150_REV [mitochondria] => 5-oxo-6-trans-LTB4 [mitochondria] + H+ [mitochondria] + NADPH [mitochondria] | several | - | CYP4F8 | -
HMR_1150_REVNo23: (reversible) (No23) | 6.5669e-06 prot_P20813 [extracellular] + pmet_HMR_1150_REV [mitochondria] => 5-oxo-6-trans-LTB4 [mitochondria] + H+ [mitochondria] + NADPH [mitochondria] | several | - | CYP2B6 | -
HMR_1150_REVNo24: (reversible) (No24) | 2.2694e-06 prot_P24903 [extracellular] + pmet_HMR_1150_REV [mitochondria] => 5-oxo-6-trans-LTB4 [mitochondria] + H+ [mitochondria] + NADPH [mitochondria] | several | - | CYP2F1 | -
HMR_1150_REVNo25: (reversible) (No25) | 2.2694e-06 prot_Q16696 [extracellular] + pmet_HMR_1150_REV [mitochondria] => 5-oxo-6-trans-LTB4 [mitochondria] + H+ [mitochondria] + NADPH [mitochondria] | several | - | CYP2A13 | -
HMR_1150_REVNo26: (reversible) (No26) | 2.2694e-06 prot_P20853 [extracellular] + pmet_HMR_1150_REV [mitochondria] => 5-oxo-6-trans-LTB4 [mitochondria] + H+ [mitochondria] + NADPH [mitochondria] | several | - | CYP2A7 | -
HMR_1150_REVNo27: (reversible) (No27) | 6.5669e-06 prot_P11509 [extracellular] + pmet_HMR_1150_REV [mitochondria] => 5-oxo-6-trans-LTB4 [mitochondria] + H+ [mitochondria] + NADPH [mitochondria] | several | - | CYP2A6 | -
arm_HMR_1158_REV: (reversible) (arm) | 6,7-dihydro-5-oxo-LTB4 + ATP + CoA => pmet_HMR_1158_REV | mitochondria | - | ACSL4 or ACSBG1 or ACSL3 or ACSBG2 or SLC27A2 or ACSL1 or ACSL6 or ACSL5 or MEIKIN | -
HMR_1158_REVNo1: (reversible) (No1) | 0.0095785 prot_O60488 [extracellular] + pmet_HMR_1158_REV [mitochondria] => 5-oxo-12(R)-hydroxy-eicosa-(8E,10E,14Z)-trienoyl-CoA [mitochondria] + AMP [mitochondria] + PPi [mitochondria] | several | - | ACSL4 | -
arm_HMR_1158: (arm) | 5-oxo-12(R)-hydroxy-eicosa-(8E,10E,14Z)-trienoyl-CoA + AMP + PPi => pmet_HMR_1158 | mitochondria | - | ACSL4 or ACSBG1 or ACSL3 or ACSBG2 or SLC27A2 or ACSL1 or ACSL6 or ACSL5 or MEIKIN | -
HMR_1158No1: (No1) | 0.00023148 prot_O60488 [extracellular] + pmet_HMR_1158 [mitochondria] => 6,7-dihydro-5-oxo-LTB4 [mitochondria] + ATP [mitochondria] + CoA [mitochondria] | several | - | ACSL4 | -
HMR_1158No2: (No2) | 0.00023148 prot_Q96GR2 [extracellular] + pmet_HMR_1158 [mitochondria] => 6,7-dihydro-5-oxo-LTB4 [mitochondria] + ATP [mitochondria] + CoA [mitochondria] | several | - | ACSBG1 | -
HMR_1158No3: (No3) | 0.00023148 prot_O95573 [extracellular] + pmet_HMR_1158 [mitochondria] => 6,7-dihydro-5-oxo-LTB4 [mitochondria] + ATP [mitochondria] + CoA [mitochondria] | several | - | ACSL3 | -
HMR_1158No4: (No4) | 0.00023148 prot_Q5FVE4 [extracellular] + pmet_HMR_1158 [mitochondria] => 6,7-dihydro-5-oxo-LTB4 [mitochondria] + ATP [mitochondria] + CoA [mitochondria] | several | - | ACSBG2 | -
HMR_1158No5: (No5) | 0.00023148 prot_O14975 [extracellular] + pmet_HMR_1158 [mitochondria] => 6,7-dihydro-5-oxo-LTB4 [mitochondria] + ATP [mitochondria] + CoA [mitochondria] | several | - | SLC27A2 | -
HMR_1158No6: (No6) | 0.00023148 prot_P33121 [extracellular] + pmet_HMR_1158 [mitochondria] => 6,7-dihydro-5-oxo-LTB4 [mitochondria] + ATP [mitochondria] + CoA [mitochondria] | several | - | ACSL1 | -
HMR_1158No7: (No7) | 0.00023148 prot_Q9UKU0 [extracellular] + pmet_HMR_1158 [mitochondria] => 6,7-dihydro-5-oxo-LTB4 [mitochondria] + ATP [mitochondria] + CoA [mitochondria] | several | - | ACSL6 | -
HMR_1158No8: (No8) | 0.00023148 prot_Q9ULC5 [extracellular] + pmet_HMR_1158 [mitochondria] => 6,7-dihydro-5-oxo-LTB4 [mitochondria] + ATP [mitochondria] + CoA [mitochondria] | several | - | ACSL5 | -
HMR_1158No9: (No9) | 0.00023148 prot_A0A087WXM9 [extracellular] + pmet_HMR_1158 [mitochondria] => 6,7-dihydro-5-oxo-LTB4 [mitochondria] + ATP [mitochondria] + CoA [mitochondria] | several | - | MEIKIN | -
arm_HMR_1161: (arm) | 5-oxo-12(R)-hydroxy-eicosa-(8E,10E,14Z)-trienoyl-CoA + O2 => pmet_HMR_1161 | mitochondria | - | ACOX3 or ACOX1 | -
HMR_1161No1: (No1) | 12.8601 prot_O15254 [extracellular] + pmet_HMR_1161 [mitochondria] => 5-oxo-12(R)-hydroxy-eicosa-(2E,8E,10E,14Z)-tetraenoyl-CoA [mitochondria] + H2O2 [mitochondria] | several | - | ACOX3 | -
HMR_1163No1: (No1) | 5-oxo-12(R)-hydroxy-eicosa-(2E,8E,10E,14Z)-tetraenoyl-CoA [mitochondria] + H2O [mitochondria] + 4.9017e-08 prot_P30084 [extracellular] + 4.9017e-08 prot_P40939 [extracellular] + 4.9017e-08 prot_Q08426 [extracellular] => 3(S),12(R)-dihydroxy-5-oxo-eicosa-(8E,10E,14Z)-trienoyl-CoA [mitochondria] | several | - | HADHA and EHHADH and ECHS1 | -
HMR_1165No1: (No1) | 3(S),12(R)-dihydroxy-5-oxo-eicosa-(8E,10E,14Z)-trienoyl-CoA [mitochondria] + NAD+ [mitochondria] + 1.5288e-07 prot_P40939 [extracellular] + 1.5288e-07 prot_Q16836 [extracellular] + 1.5288e-07 prot_Q99714 [extracellular] => 3,5-dioxo-12(R)-hydroxy-eicosa-(8E,10E,14Z)-trienoyl-CoA [mitochondria] + H+ [mitochondria] + NADH [mitochondria] | several | - | HSD17B10 and HADHA and HADH | -
HMR_1167No1: (No1) | 3,5-dioxo-12(R)-hydroxy-eicosa-(8E,10E,14Z)-trienoyl-CoA [mitochondria] + CoA [mitochondria] + 1.8769e-05 prot_P40939 [extracellular] + 1.8769e-05 prot_P42765 [extracellular] + 1.8769e-05 prot_P55084 [extracellular] => 3-oxo-10(R)-hydroxy-octadeca-(6E,8E,12Z)-trienoyl-CoA [mitochondria] + acetyl-CoA [mitochondria] | several | - | HADHA and HADHB and ACAA2 | -
arm_HMR_1170: (arm) | 3-oxo-10(R)-hydroxy-octadeca-(6E,8E,12Z)-trienoyl-CoA + H2O => pmet_HMR_1170 | mitochondria | - | ACOT7 or ACOT2 or BAAT or ACOT4 or ACOT1 or ACOT6 or ENSG00000276559 | -
HMR_1170No1: (No1) | 8.4175e-07 prot_O00154 [extracellular] + pmet_HMR_1170 [mitochondria] => 3-oxo-10(R)-hydroxy-octadeca-(6E,8E,12Z)-trienoate [mitochondria] + CoA [mitochondria] + H+ [mitochondria] | several | - | ACOT7 | -
HMR_1170No2: (No2) | 8.4175e-07 prot_P49753 [extracellular] + pmet_HMR_1170 [mitochondria] => 3-oxo-10(R)-hydroxy-octadeca-(6E,8E,12Z)-trienoate [mitochondria] + CoA [mitochondria] + H+ [mitochondria] | several | - | ACOT2 | -
HMR_1170No3: (No3) | 8.4175e-07 prot_Q14032 [extracellular] + pmet_HMR_1170 [mitochondria] => 3-oxo-10(R)-hydroxy-octadeca-(6E,8E,12Z)-trienoate [mitochondria] + CoA [mitochondria] + H+ [mitochondria] | several | - | BAAT | -
HMR_1170No4: (No4) | 8.4175e-07 prot_Q8N9L9 [extracellular] + pmet_HMR_1170 [mitochondria] => 3-oxo-10(R)-hydroxy-octadeca-(6E,8E,12Z)-trienoate [mitochondria] + CoA [mitochondria] + H+ [mitochondria] | several | - | ACOT4 | -
HMR_1170No5: (No5) | 8.4175e-07 prot_Q86TX2 [extracellular] + pmet_HMR_1170 [mitochondria] => 3-oxo-10(R)-hydroxy-octadeca-(6E,8E,12Z)-trienoate [mitochondria] + CoA [mitochondria] + H+ [mitochondria] | several | - | ACOT1 | -
HMR_1170No6: (No6) | 1.5964e-07 prot_Q3I5F7 [extracellular] + pmet_HMR_1170 [mitochondria] => 3-oxo-10(R)-hydroxy-octadeca-(6E,8E,12Z)-trienoate [mitochondria] + CoA [mitochondria] + H+ [mitochondria] | several | - | ACOT6 | -
HMR_1161No2: (No2) | 12.8601 prot_Q15067 [extracellular] + pmet_HMR_1161 [mitochondria] => 5-oxo-12(R)-hydroxy-eicosa-(2E,8E,10E,14Z)-tetraenoyl-CoA [mitochondria] + H2O2 [mitochondria] | several | - | ACOX1 | -
HMR_1158_REVNo2: (reversible) (No2) | 0.0095785 prot_Q96GR2 [extracellular] + pmet_HMR_1158_REV [mitochondria] => 5-oxo-12(R)-hydroxy-eicosa-(8E,10E,14Z)-trienoyl-CoA [mitochondria] + AMP [mitochondria] + PPi [mitochondria] | several | - | ACSBG1 | -
HMR_1158_REVNo3: (reversible) (No3) | 0.0095785 prot_O95573 [extracellular] + pmet_HMR_1158_REV [mitochondria] => 5-oxo-12(R)-hydroxy-eicosa-(8E,10E,14Z)-trienoyl-CoA [mitochondria] + AMP [mitochondria] + PPi [mitochondria] | several | - | ACSL3 | -